1262825.0 (lanl/friendlyNets): ubiquinol-8 biosynthesis (eukaryotic)
Organism: Clostridium sp. CAG:590
3 reactions.
The model file names no subsystems; reactions are grouped by the subsystem or pathway that their identifiers have in BiGG, VMH, KEGG or MetaCyc, so a group may be only a fragment of its pathway.

reaction | equation | compartment | EC | gene rule | PMID
RXN-9277 | NADPH + O2 + H+ + 3-Octaprenyl-4-hydroxybenzoate -> 3,4-dihydroxy-5-all-trans-octaprenylbenzoate + H2O + NADP | cytosol | 1.14.13.- | - | -
3-octaprenyl-4,5-dihydroxybenzoate methyltransferase | S-Adenosyl-L-methionine + 3,4-dihydroxy-5-all-trans-octaprenylbenzoate -> S-Adenosyl-homocysteine + H+ + 3-(3,7,11,15,19,23-octamethyltetracosa-2,6,10,14,18,22-hexaenyl) -4-hydroxy-5-methoxy-benzoic acid | cytosol | 2.1.1.114 | - | -
RXN-9283 | 3-(3,7,11,15,19,23-octamethyltetracosa-2,6,10,14,18,22-hexaenyl) -4-hydroxy-5-methoxy-benzoic acid + H+ -> CO2 + 2-Octaprenyl-6-methoxyphenol | cytosol | 4.1.1.- | - | -